Core_model_1_0_0_alpha (Toepfer-Lab/C3-C4_spectrum): ammonia assimilation cycle II
Organism: an organism or community that the file does not name
5 reactions.

1. GLUTAMINESYN-RXN:Glutamate--ammonia ligase, EC 6.3.1.2
   ATP + NH3 + L-Glutamate => L-Glutamine + H+ + Pi + ADP  (cytoplasm)

2. GLUTAMINESYN-RXN:Glutamate--ammonia ligase, EC 6.3.1.2
   L-Glutamate + ATP + NH3 => Pi + H+ + L-Glutamine + ADP  (mitochondrion)

3. GLUTAMATE-SYNTHASE-FERREDOXIN-RXN:Glutamate synthase (ferredoxin), EC 1.4.7.1
   2-KETOGLUTARATE + 2 H+ + L-Glutamine + 2 Reduced_ferredoxins => 2 Oxidized_ferredoxins + 2 L-Glutamate  (plastid)

4. GLUTAMINESYN-RXN:Glutamate--ammonia ligase, EC 6.3.1.2
   NH3 + ATP + L-Glutamate => ADP + H+ + Pi + L-Glutamine  (plastid)

5. GLUTAMATE-SYNTHASE-NADH-RXN:NIL, EC 1.4.1.14
   2-KETOGLUTARATE + H+ + NADH + L-Glutamine => NAD + 2 L-Glutamate  (plastid)